Wigglesworthia glossinidia endosymbiont of Glossina brevipalpis SEED model (ModelSEED/ProjectNotebooks): Formaldehyde assimilation: Ribulose monophosphate pathway
Organism: Wigglesworthia glossinidia endosymbiont of Glossina brevipalpis
4 reactions and 3 genes.

1. D-Fructose-1,6-bisphosphate D-glyceraldehyde-3-phosphate-lyase, EC 4.1.2.13
   D-fructose-1,6-bisphosphate ⇌ Glycerone-phosphate + Glyceraldehyde3-phosphate  (cytosol)
   Genes: peg.304

2. beta-D-Glucose 6-phosphate ketol-isomerase, EC 5.3.1.9
   beta-D-Glucose 6-phosphate ⇌ D-fructose-6-phosphate  (cytosol)
   Genes: peg.596

3. L-Glutamine:D-fructose-6-phosphate aminotransferase (hexose, EC 2.6.1.16
   L-Glutamine + D-fructose-6-phosphate ⇌ L-Glutamate + D-Glucosamine phosphate  (cytosol)
   Genes: peg.9

4. D-Glucose-6-phosphate ketol-isomerase, EC 5.3.1.9
   D-glucose-6-phosphate ⇌ D-fructose-6-phosphate  (cytosol)
   Genes: peg.596

Genes: peg.304, peg.596, peg.9